KBase model GCF_000973545.1: Glycolysis / Gluconeogenesis
Organism: Blochmannia endosymbiont of Camponotus (Colobopsis) obliquus
9 reactions and 10 genes.
The model file names no subsystems; reactions are grouped by the subsystem or pathway that their identifiers have in BiGG, VMH, KEGG or MetaCyc, so a group may be only a fragment of its pathway.

1. D-Glyceraldehyde-3-phosphate:NAD+ oxidoreductase(phosphorylating) (rxn00781_c0), EC 1.2.1.12, 1.2.1.59
   NAD + Phosphate + Glyceraldehyde3-phosphate <-> NADH + H+ + 1,3-Bisphospho-D-glycerate  (cytosol)
   Genes: BOBLI757_RS02210

2. ATP:3-phospho-D-glycerate 1-phosphotransferase (rxn01100_c0), EC 2.7.2.3
   ATP + 3-Phosphoglycerate <-> ADP + 1,3-Bisphospho-D-glycerate  (cytosol)
   Genes: BOBLI757_RS01275

3. D-glyceraldehyde-3-phosphate aldose-ketose-isomerase (rxn00747_c0), EC 5.3.1.1
   Glyceraldehyde3-phosphate <-> Glycerone-phosphate  (cytosol)
   Genes: BOBLI757_RS03030

4. acetyl-CoA:enzyme N6-(dihydrolipoyl)lysine S-acetyltransferase (rxn01871_c0), EC 2.3.1.12
   Acetyl-CoA + Dihydrolipoamide <-> CoA + S-Acetyldihydrolipoamide  (cytosol)
   Genes: BOBLI757_RS00740

5. 2-(alpha-Hydroxyethyl)thiamine diphosphate:lipoamide (rxn02342_c0), EC 1.2.4.1
   Lipoamide + 2-Hydroxyethyl-ThPP <-> TPP + S-Acetyldihydrolipoamide  (cytosol)
   Genes: BOBLI757_RS00735

6. pyruvate:thiamin diphosphate acetaldehydetransferase (decarboxylating) (rxn00011_c0), EC 1.2.4.1, 2.2.1.6, 4.1.1.1
   Pyruvate + TPP + H+ -> CO2 + 2-Hydroxyethyl-ThPP  (cytosol)
   Genes: (BOBLI757_RS02985 and BOBLI757_RS02980) or BOBLI757_RS00735

7. 2-Phospho-D-glycerate 2,3-phosphomutase (rxn01106_c0), EC 5.4.2.1, 5.4.2.11, 5.4.2.12
   2-Phospho-D-glycerate <-> 3-Phosphoglycerate  (cytosol)
   Genes: BOBLI757_RS01735

8. 2-phospho-D-glycerate hydro-lyase (phosphoenolpyruvate-forming) (rxn00459_c0), EC 4.2.1.11
   2-Phospho-D-glycerate <-> H2O + Phosphoenolpyruvate  (cytosol)
   Genes: BOBLI757_RS00780

9. alpha-D-Glucose 1-phosphate 1,6-phosphomutase (rxn00704_c0), EC 5.4.2.2, 5.4.2.5
   Glucose-1-phosphate <-> D-glucose-6-phosphate  (cytosol)
   Genes: BOBLI757_RS01660